Organism: Shewanella denitrificans (strain OS217 / ATCC BAA-1090 / DSM 15013)
Category: Metabolite Pathway / Metabolic
Propagated by homology from SMP0631247

## Description
Phospholipids are membrane components in E. coli. The major phospholipids of E. coli are phosphatidylethanolamine, phosphatidylglycerol, and cardiolipin. All phospholipids contain sn-glycerol-3-phosphate esterified with fatty acids at the sn-1 and sn-2 positions. The reaction starts from a glycerone phosphate (dihydroxyacetone phosphate) produced in glycolysis. The glycerone phosphate is transformed into an sn-glycerol 3-phosphate (glycerol 3 phosphate) by NADPH-driven glycerol-3-phosphate dehydrogenase. sn-Glycerol 3-phosphate is transformed to a 1-acyl-sn-glycerol 3-phosphate (lysophosphatidic acid). This can be achieved by an sn-glycerol-3-phosphate acyltransferase that interacts either with a long-chain acyl-CoA or with an acyl-[acp]. The 1-acyl-sn-glycerol 3-phosphate is transformed into a 1,2-diacyl-sn-glycerol 3-phosphate (phosphatidic acid) through a 1-acylglycerol-3-phosphate O-acyltransferase. This compound is then converted into a CPD-diacylglycerol through a CTP phosphatidate cytididyltransferase. CPD-diacylglycerol can be transformed either into an L-1-phosphatidylserine or an L-1-phosphatidylglycerol-phosphate through a phosphatidylserine synthase or a phosphatidylglycerophosphate synthase, respectively. The L-1-phosphatidylserine transforms into L-1-phosphatidylethanolamine through a phosphatidylserine decarboxylase. On the other hand, L-1-phosphatidylglycerol-phosphate gets transformed into an L-1-phosphatidyl-glycerol through a phosphatidylglycerophosphatase. These 2 products combine to produce a cardiolipin and an ethanolamine. The L-1 phosphatidyl-glycerol can also interact with cardiolipin synthase resulting in a glycerol and a cardiolipin.

Pathway: Cardiolipin Biosynthesis CL(12:0(3-OH)/16:1(9Z)/12:0(3-OH)/16:1(9Z)) (SMP0676784)